# Microbial metabolism in diverse environments - Acetobacter tropicalis (part 2 of 2)
KEGG pathway ato01120
Organism: Acetobacter tropicalis (Prokaryotes > Bacteria > Alphaproteobacteria > Acetobacter)
The steps and any description are KEGG's general ones. This genome's genes are matched to them by orthology.

Further reactions
* Succinate semialdehyde <=> Succinate. Succinate semialdehyde + NADP+ + H2O <=> Succinate + NADPH + H+ (R00714, EC 1.2.1.16, 1.2.1.79). Catalysed by succinate-semialdehyde dehydrogenase / glutarate-semialdehyde dehydrogenase: CIW82_01815, CIW82_04350, gabD, CIW82_07730, CIW82_08065, CIW82_14590.
* L-Glutamate <=> L-Glutamine. 2 L-Glutamate + NADP+ <=> L-Glutamine + 2-Oxoglutarate + NADPH + H+ (R00114, EC 1.4.1.13). Catalysed by glutamate synthase (NADPH) large chain: CIW82_08740; glutamate synthase (NADPH) small chain: CIW82_08735.
* 2-Oxoglutarate <=> Succinyl-CoA. 2-Oxoglutarate + CoA + NAD+ <=> Succinyl-CoA + CO2 + NADH + H+ (R08549, EC 1.2.1.105). Catalysed by 2-oxoglutarate dehydrogenase E1 component: CIW82_10630; dihydrolipoyl dehydrogenase: CIW82_10640, lpdA; 2-oxoglutarate dehydrogenase E2 component (dihydrolipoamide succinyltransferase): CIW82_10635.
* 4-Aminobutanoate <=> Succinate semialdehyde. 4-Aminobutanoate + 2-Oxoglutarate <=> Succinate semialdehyde + L-Glutamate (R01648, EC 2.6.1.19). Catalysed by 4-aminobutyrate aminotransferase / (S)-3-amino-2-methylpropionate transaminase / 5-aminovalerate transaminase: gabT.
* L-Glutamate <=> L-Glutamyl-tRNA(Glu). tRNA(Glu) + L-Glutamate + ATP <=> L-Glutamyl-tRNA(Glu) + Diphosphate + AMP (R05578, EC 6.1.1.17). Catalysed by glutamyl-tRNA synthetase: CIW82_09185, CIW82_10610.
* 5-Aminolevulinate <=> Porphobilinogen. 2 5-Aminolevulinate <=> Porphobilinogen + 2 H2O (R00036, EC 4.2.1.24). Catalysed by porphobilinogen synthase: CIW82_09045.
* Porphobilinogen <=> Hydroxymethylbilane. 4 Porphobilinogen + H2O <=> Hydroxymethylbilane + 4 Ammonia (R00084, EC 2.5.1.61). Catalysed by hydroxymethylbilane synthase: CIW82_10795.
* Hydroxymethylbilane <=> Uroporphyrinogen III. Hydroxymethylbilane <=> Uroporphyrinogen III + H2O (R03165, EC 4.2.1.75). Catalysed by uroporphyrinogen-III synthase: CIW82_10800.
* Uroporphyrinogen III <=> Precorrin 2. 2 S-Adenosyl-L-methionine + Uroporphyrinogen III <=> 2 S-Adenosyl-L-homocysteine + Precorrin 2 (R03194, EC 2.1.1.107). Catalysed by uroporphyrin-III C-methyltransferase / precorrin-2 dehydrogenase / sirohydrochlorin ferrochelatase: cobA (CIW82_11720).
* Precorrin 2 <=> Sirohydrochlorin. Precorrin 2 + NAD+ <=> Sirohydrochlorin + NADH + H+ (R03947, EC 1.3.1.76). Catalysed by uroporphyrin-III C-methyltransferase / precorrin-2 dehydrogenase / sirohydrochlorin ferrochelatase: cobA.
* Isocitrate <=> 2-Oxoglutarate. Isocitrate + NAD+ <=> 2-Oxoglutarate + CO2 + NADH + H+ (R00709, EC 1.1.1.41). Catalysed by isocitrate dehydrogenase (NAD+): CIW82_11960.
* 3-Phospho-D-glycerate <=> 3-Phosphonooxypyruvate. 3-Phospho-D-glycerate + NAD+ <=> 3-Phosphonooxypyruvate + NADH + H+ (R01513, EC 1.1.1.95). Catalysed by D-3-phosphoglycerate dehydrogenase / 2-oxoglutarate reductase: CIW82_12850.
* D-Fructose 6-phosphate <=> D-Erythrose 4-phosphate. D-Fructose 6-phosphate + Orthophosphate <=> Acetyl phosphate + D-Erythrose 4-phosphate + H2O (R00761, EC 4.1.2.22). Catalysed by xylulose-5-phosphate/fructose-6-phosphate phosphoketolase: CIW82_01605.
* D-Ribose 5-phosphate <=> 5-Phospho-alpha-D-ribose 1-diphosphate. ATP + D-Ribose 5-phosphate <=> AMP + 5-Phospho-alpha-D-ribose 1-diphosphate (R01049, EC 2.7.6.1). Catalysed by ribose-phosphate pyrophosphokinase: CIW82_02025.
* D-Lysine <=> 6-Amino-2-oxohexanoate. D-Lysine + 2-Oxo acid <=> 6-Amino-2-oxohexanoate + D-Amino acid (R02851, EC 2.6.1.21). Catalysed by D-alanine transaminase: CIW82_00145.
* Delta1-Piperideine-2-carboxylate <=> L-Pipecolate. L-Pipecolate + NAD+ <=> Delta1-Piperideine-2-carboxylate + NADH + H+ (R02201, EC 1.5.1.1). Catalysed by 1-piperideine-2-carboxylate/1-pyrroline-2-carboxylate reductase [NAD(P)H]: CIW82_00155, CIW82_04965.
* L-Serine <=> O-Acetyl-L-serine. L-Serine + Acetyl-CoA <=> O-Acetyl-L-serine + CoA (R00586, EC 2.3.1.30). Catalysed by serine O-acetyltransferase: cysE (CIW82_09985).
* L-Serine <=> 5,10-Methylenetetrahydromethanopterin. L-Serine + 5,6,7,8-Tetrahydromethanopterin <=> 5,10-Methylenetetrahydromethanopterin + Glycine + H2O (R09099, EC 2.1.2.1). Catalysed by glycine hydroxymethyltransferase: glyA.
* 2-Phospho-D-glycerate <=> 3-Phospho-D-glycerate (R01518, EC 5.4.2.12). Catalysed by 2,3-bisphosphoglycerate-independent phosphoglycerate mutase: CIW82_11615.
* alpha-D-Glucose 6-phosphate <=> beta-D-Fructose 6-phosphate (R02740, EC 5.3.1.9). Catalysed by transaldolase / glucose-6-phosphate isomerase: tal.
* 3-Fumarylpyruvate <=> Fumarate + Pyruvate. 3-Fumarylpyruvate + H2O <=> Fumarate + Pyruvate (R01085, EC 3.7.1.20). Catalysed by fumarylpyruvate hydrolase: CIW82_04275.
* Formate <=> CO2. Formate + NAD+ <=> H+ + CO2 + NADH (R00519, EC 1.17.1.9). Catalysed by formate dehydrogenase iron-sulfur subunit: fdxH (CIW82_14440); formate dehydrogenase subunit gamma: CIW82_14435.
* Methylamine <=> Formaldehyde. Methylamine + H2O + 2 Amicyanin <=> Formaldehyde + Ammonia + 2 Reduced amicyanin + 2 H+ (R00606, EC 1.4.9.1). Catalysed by methylamine dehydrogenase light chain: mauA (CIW82_01900); methylamine dehydrogenase heavy chain: CIW82_01915.
* S-(Hydroxymethyl)glutathione <=> S-Formylglutathione. S-(Hydroxymethyl)glutathione + NAD+ <=> S-Formylglutathione + NADH + H+ (R06983, EC 1.1.1.284). Catalysed by S-(hydroxymethyl)glutathione dehydrogenase / alcohol dehydrogenase: CIW82_04970, CIW82_05570.
* S-Formylglutathione <=> Formate. S-Formylglutathione + H2O <=> Formate + Glutathione (R00527, EC 3.1.2.12). Catalysed by S-formylglutathione hydrolase: fghA (CIW82_11785).
* D-Gluconic acid <=> 2-Keto-D-gluconic acid. D-Gluconic acid + FAD <=> 2-Keto-D-gluconic acid + FADH2 (R01741, EC 1.1.99.3). Catalysed by gluconate 2-dehydrogenase alpha chain: CIW82_17530; gluconate 2-dehydrogenase gamma chain: CIW82_17525; gluconate 2-dehydrogenase (acceptor) , cytochrome c subunit: CIW82_17535.
* L-Aspartate 4-semialdehyde <=> (2S,4S)-4-Hydroxy-2,3,4,5-tetrahydrodipicolinate. L-Aspartate 4-semialdehyde + Pyruvate <=> (2S,4S)-4-Hydroxy-2,3,4,5-tetrahydrodipicolinate + H2O (R10147, EC 4.3.3.7). Catalysed by 4-hydroxy-tetrahydrodipicolinate synthase: CIW82_12825.
* 2-Oxohept-3-enedioate <=> 2,4-Dihydroxyhept-2-enedioate. 2-Oxohept-3-enedioate + H2O <=> 2,4-Dihydroxyhept-2-enedioate (R04132, EC 4.2.1.-). Catalysed by 2-oxo-hept-3-ene-1,7-dioate hydratase: hpaH (CIW82_05295).
* 3-Hydroxypimeloyl-CoA <=> 3-Oxopimeloyl-CoA. 3-Hydroxypimeloyl-CoA + NAD+ <=> 3-Oxopimeloyl-CoA + NADH + H+ (R05305, EC 1.1.1.35). Catalysed by 3-hydroxyacyl-CoA dehydrogenase: CIW82_00235, CIW82_05225.
* Xanthine <=> Urate. Xanthine + NAD+ + H2O <=> Urate + NADH + H+ (R02103, EC 1.17.1.4). Catalysed by xanthine dehydrogenase small subunit: xdhA (CIW82_13720); xanthine dehydrogenase large subunit: xdhB (CIW82_13715).
* 5-Hydroxyisourate <=> 5-Hydroxy-2-oxo-4-ureido-2,5-dihydro-1H-imidazole-5-carboxylate. 5-Hydroxyisourate + H2O <=> 5-Hydroxy-2-oxo-4-ureido-2,5-dihydro-1H-imidazole-5-carboxylate (R06601, EC 3.5.2.17). Catalysed by 5-hydroxyisourate hydrolase: uraH (CIW82_13735).
* (S)-Allantoin <=> Allantoate. (S)-Allantoin + H2O <=> Allantoate (R02425, EC 3.5.2.5). Catalysed by allantoinase: CIW82_13745.
* Ammonia <=> L-Glutamine. ATP + L-Glutamate + Ammonia <=> ADP + Orthophosphate + L-Glutamine (R00253, EC 6.3.1.2). Catalysed by glutamine synthetase: glnA (CIW82_17250).
* Allantoate <=> (S)-Ureidoglycine. Allantoate + H2O <=> (S)-Ureidoglycine + Ammonia + CO2 (R02423, EC 3.5.3.9). Catalysed by allantoate deiminase: CIW82_13780.
* (S)-Allantoin <=> (R)(-)-Allantoin (R03925, EC 5.1.99.3). Catalysed by allantoin racemase: CIW82_13940.
* Urate <=> 5-Hydroxyisourate. Urate + NADH + H+ + Oxygen <=> 5-Hydroxyisourate + NAD+ + H2O (R09514, EC 1.14.13.113). Catalysed by FAD-dependent urate hydroxylase: CIW82_13750.
* Acrylic acid <=> Acrylamide. Acrylic acid + Ammonia <=> Acrylamide + H2O (R05551, EC 3.5.1.4). Catalysed by amidase: CIW82_00720.
* 3'-Phosphoadenylyl sulfate <=> Adenylyl sulfate. 3'-Phosphoadenylyl sulfate + H2O <=> Adenylyl sulfate + Orthophosphate (R00508, EC 3.1.3.7). Catalysed by 3'(2'), 5'-bisphosphate nucleotidase: CIW82_16675.
* O-Succinyl-L-homoserine + Hydrogen sulfide <=> L-Homocysteine + Succinate (R01288, EC 2.5.1.-). Catalysed by O-succinylhomoserine sulfhydrylase: metZ (CIW82_09890).
* Hydrogen sulfide <=> Polysulfide. n Hydrogen sulfide + n Quinone <=> Polysulfide + n Hydroquinone (R10152, EC 1.8.5.4). Catalysed by sulfide:quinone oxidoreductase: CIW82_09815.
* Thiosulfate <=> Sulfite. Thiosulfate + Cyanide ion <=> Sulfite + Thiocyanate (R01931, EC 2.8.1.1). Catalysed by thiosulfate/3-mercaptopyruvate sulfurtransferase: CIW82_02220, CIW82_12865.
* D-Glucose 1-phosphate <=> UDP-glucose. UTP + D-Glucose 1-phosphate <=> Diphosphate + UDP-glucose (R00289, EC 2.7.7.9). Catalysed by UTP--glucose-1-phosphate uridylyltransferase: galU (CIW82_12455).
* UDP-glucose <=> UDP-glucuronate. UDP-glucose + H2O + 2 NAD+ <=> UDP-glucuronate + 2 NADH + 2 H+ (R00286, EC 1.1.1.22). Catalysed by UDPglucose 6-dehydrogenase: CIW82_12105, CIW82_16830.
* O-Phospho-L-serine <=> L-Serine. O-Phospho-L-serine + H2O <=> L-Serine + Orthophosphate (R00582, EC 3.1.3.3). Catalysed by phosphoserine phosphatase: serB (CIW82_09135); phosphoserine / homoserine phosphotransferase: CIW82_15650.
* (R)-Lactate <=> Pyruvate. (R)-Lactate + NAD+ <=> Pyruvate + NADH + H+ (R00704, EC 1.1.1.28). Catalysed by D-lactate dehydrogenase (quinone): CIW82_10650.
* Ethanol <=> Acetaldehyde. Ethanol + NADP+ <=> Acetaldehyde + NADPH + H+ (R00746, EC 1.1.1.2). Catalysed by alcohol dehydrogenase (NADP+): CIW82_10020.
* Ethanol <=> Acetaldehyde. Ethanol + NAD+ <=> Acetaldehyde + NADH + H+ (R00754, EC 1.1.1.1). Catalysed by S-(hydroxymethyl)glutathione dehydrogenase / alcohol dehydrogenase: CIW82_04970, CIW82_05570; alcohol dehydrogenase, propanol-preferring: CIW82_04355, CIW82_10935.
* D-Fructose 1-phosphate <=> Glycerone phosphate. D-Fructose 1-phosphate <=> Glycerone phosphate + D-Glyceraldehyde (R02568, EC 4.1.2.13). Catalysed by fructose-bisphosphate aldolase, class I: CIW82_01260.
* alpha-D-Glucose <=> beta-D-Glucose (R01602, EC 5.1.3.3). Catalysed by aldose 1-epimerase: CIW82_17245.
* D-Glucono-1,5-lactone <=> D-Gluconic acid. D-Glucono-1,5-lactone + H2O <=> D-Gluconic acid (R01519, EC 3.1.1.17). Catalysed by gluconolactonase: CIW82_17360.
* Pyridoxine <=> Pyridoxal. Pyridoxine + NADP+ <=> Pyridoxal + NADPH + H+ (R01708, EC 1.1.1.65). Catalysed by pyridoxine 4-dehydrogenase: CIW82_03150.
* Pyridoxamine <=> Pyridoxal. Pyridoxamine + H2O + Oxygen <=> Pyridoxal + Ammonia + Hydrogen peroxide (R01710, EC 1.4.3.5). Catalysed by pyridoxamine 5'-phosphate oxidase: pdxH (CIW82_12630).
* Pyridoxine <=> Pyridoxal. Pyridoxine + Oxygen <=> Pyridoxal + Hydrogen peroxide (R01711, EC 1.4.3.5). Catalysed by pyridoxamine 5'-phosphate oxidase: pdxH.
* L-Homoserine <=> O-Phospho-L-homoserine. ATP + L-Homoserine <=> ADP + O-Phospho-L-homoserine (R01771, EC 2.7.1.39). Catalysed by phosphoserine / homoserine phosphotransferase: CIW82_15650; homoserine kinase type II: CIW82_08805.
* O-Phospho-L-homoserine <=> L-Threonine. O-Phospho-L-homoserine + H2O <=> L-Threonine + Orthophosphate (R01466, EC 4.2.3.1). Catalysed by threonine synthase: CIW82_16190.
* L-Threonine <=> Glycine. L-Threonine <=> Glycine + Acetaldehyde (R00751, EC 4.1.2.48). Catalysed by threonine aldolase: CIW82_02260, CIW82_07280.
* L-Homoserine <=> L-Aspartate 4-semialdehyde. L-Homoserine + NAD+ <=> L-Aspartate 4-semialdehyde + NADH + H+ (R01773, EC 1.1.1.3). Catalysed by homoserine dehydrogenase: CIW82_07045.
* L-Homoserine <=> L-Aspartate 4-semialdehyde. L-Homoserine + NADP+ <=> L-Aspartate 4-semialdehyde + NADPH + H+ (R01775, EC 1.1.1.3). Catalysed by homoserine dehydrogenase: CIW82_07045.
* L-Homoserine <=> O-Succinyl-L-homoserine. Succinyl-CoA + L-Homoserine <=> CoA + O-Succinyl-L-homoserine (R01777, EC 2.3.1.46). Catalysed by homoserine O-acetyltransferase/O-succinyltransferase: CIW82_17205.
* Testosterone <=> Androstenedione. Testosterone + NAD+ <=> Androstenedione + NADH + H+ (R01836, EC 1.1.1.51). Catalysed by 3(or 17)beta-hydroxysteroid dehydrogenase: CIW82_14800.
* Testosterone <=> Androstenedione. Testosterone + NADP+ <=> Androstenedione + NADPH + H+ (R01838, EC 1.1.1.51). Catalysed by 3(or 17)beta-hydroxysteroid dehydrogenase: CIW82_14800.
* epsilon-Caprolactone <=> 6-Hydroxyhexanoic acid. epsilon-Caprolactone + H2O <=> 6-Hydroxyhexanoic acid (R03751, EC 3.1.1.17). Catalysed by gluconolactonase: CIW82_17360.
* 4-Hydroxyphenylacetate <=> 3,4-Dihydroxyphenylacetate. 4-Hydroxyphenylacetate + Oxygen + NADH + H+ <=> 3,4-Dihydroxyphenylacetate + NAD+ + H2O (R02698, EC 1.14.14.9). Catalysed by 4-hydroxyphenylacetate 3-monooxygenase: CIW82_05255.
* N-Succinyl-LL-2,6-diaminoheptanedioate <=> LL-2,6-Diaminoheptanedioate. N-Succinyl-LL-2,6-diaminoheptanedioate + H2O <=> Succinate + LL-2,6-Diaminoheptanedioate (R02734, EC 3.5.1.18). Catalysed by succinyl-diaminopimelate desuccinylase: CIW82_17040.
* LL-2,6-Diaminoheptanedioate <=> meso-2,6-Diaminoheptanedioate (R02735, EC 5.1.1.7). Catalysed by diaminopimelate epimerase: CIW82_06110.
* meso-2,6-Diaminoheptanedioate <=> L-Lysine. meso-2,6-Diaminoheptanedioate <=> L-Lysine + CO2 (R00451, EC 4.1.1.20). Catalysed by diaminopimelate decarboxylase: lysA (CIW82_10955).
* 4-Hydroxyphenylglyoxylate <=> 4-Hydroxybenzaldehyde. 4-Hydroxyphenylglyoxylate <=> 4-Hydroxybenzaldehyde + CO2 (R02672, EC 4.1.1.7). Catalysed by benzoylformate decarboxylase: CIW82_02200.
* O-Phospho-L-serine <=> 3-Phosphonooxypyruvate. O-Phospho-L-serine + 2-Oxoglutarate <=> 3-Phosphonooxypyruvate + L-Glutamate (R04173, EC 2.6.1.52). Catalysed by phosphoserine aminotransferase: CIW82_04335.
* 2,3,4,5-Tetrahydrodipicolinate <=> (2S,4S)-4-Hydroxy-2,3,4,5-tetrahydrodipicolinate. 2,3,4,5-Tetrahydrodipicolinate + NAD+ + H2O <=> (2S,4S)-4-Hydroxy-2,3,4,5-tetrahydrodipicolinate + NADH + H+ (R04198, EC 1.17.1.8). Catalysed by 4-hydroxy-tetrahydrodipicolinate reductase: CIW82_02595.
* 2,3,4,5-Tetrahydrodipicolinate <=> (2S,4S)-4-Hydroxy-2,3,4,5-tetrahydrodipicolinate. 2,3,4,5-Tetrahydrodipicolinate + NADP+ + H2O <=> (2S,4S)-4-Hydroxy-2,3,4,5-tetrahydrodipicolinate + NADPH + H+ (R04199, EC 1.17.1.8). Catalysed by 4-hydroxy-tetrahydrodipicolinate reductase: CIW82_02595.
* 2,3,4,5-Tetrahydrodipicolinate <=> N-Succinyl-2-L-amino-6-oxoheptanedioate. Succinyl-CoA + 2,3,4,5-Tetrahydrodipicolinate + H2O <=> CoA + N-Succinyl-2-L-amino-6-oxoheptanedioate (R04365, EC 2.3.1.117). Catalysed by 2,3,4,5-tetrahydropyridine-2,6-dicarboxylate N-succinyltransferase: dapD (CIW82_17045).
* N-Succinyl-LL-2,6-diaminoheptanedioate <=> N-Succinyl-2-L-amino-6-oxoheptanedioate. N-Succinyl-LL-2,6-diaminoheptanedioate + 2-Oxoglutarate <=> N-Succinyl-2-L-amino-6-oxoheptanedioate + L-Glutamate (R04475, EC 2.6.1.17). Catalysed by acetylornithine/N-succinyldiaminopimelate aminotransferase: CIW82_10455; N-succinyldiaminopimelate aminotransferase: CIW82_17260.
* Ethanol <=> Acetaldehyde. Ethanol + 2 Ferricytochrome c <=> 2 Ferrocytochrome c + Acetaldehyde + 2 H+ (R05198, EC 1.1.2.8). Catalysed by alcohol dehydrogenase (cytochrome c): CIW82_05325.
* 2-Chloroethanol <=> Chloroacetaldehyde. 2-Chloroethanol + 2 Ferricytochrome c <=> Chloroacetaldehyde + 2 Ferrocytochrome c + 2 H+ (R05285, EC 1.1.2.8). Catalysed by alcohol dehydrogenase (cytochrome c): CIW82_05325.
* Chloroacetaldehyde <=> Chloroacetic acid. Chloroacetaldehyde + NAD+ + H2O <=> Chloroacetic acid + NADH + H+ (R05286, EC 1.2.1.3). Catalysed by aldehyde dehydrogenase (NAD+): CIW82_01880.
* trans-3-Chloro-2-propene-1-ol <=> trans-3-Chloroallyl aldehyde. trans-3-Chloro-2-propene-1-ol + NAD+ <=> trans-3-Chloroallyl aldehyde + NADH + H+ (R05233, EC 1.1.1.1). Catalysed by S-(hydroxymethyl)glutathione dehydrogenase / alcohol dehydrogenase: CIW82_04970, CIW82_05570; alcohol dehydrogenase, propanol-preferring: CIW82_04355, CIW82_10935.
* trans-3-Chloroallyl aldehyde <=> trans-3-Chloroacrylic acid. trans-3-Chloroallyl aldehyde + H2O <=> trans-3-Chloroacrylic acid + 2 H+ (R05237, EC 1.2.1.3). Catalysed by aldehyde dehydrogenase (NAD+): CIW82_01880.
* cis-3-Chloro-2-propene-1-ol <=> cis-3-Chloroallyl aldehyde. cis-3-Chloro-2-propene-1-ol + NAD+ <=> cis-3-Chloroallyl aldehyde + NADH + H+ (R05234, EC 1.1.1.1). Catalysed by S-(hydroxymethyl)glutathione dehydrogenase / alcohol dehydrogenase: CIW82_04970, CIW82_05570; alcohol dehydrogenase, propanol-preferring: CIW82_04355, CIW82_10935.
* cis-3-Chloroallyl aldehyde <=> cis-3-Chloroacrylic acid. cis-3-Chloroallyl aldehyde + H2O <=> cis-3-Chloroacrylic acid + 2 H+ (R05238, EC 1.2.1.3). Catalysed by aldehyde dehydrogenase (NAD+): CIW82_01880.
* Phenylacetaldehyde <=> Phenylacetic acid. Phenylacetaldehyde + NAD+ + H2O <=> Phenylacetic acid + NADH + H+ (R02536, EC 1.2.1.39). Catalysed by phenylacetaldehyde dehydrogenase: CIW82_05155, CIW82_05320.
* Phenylpropanoate <=> cis-3-(Carboxy-ethyl)-3,5-cyclo-hexadiene-1,2-diol. Phenylpropanoate + Oxygen + NADH + H+ <=> cis-3-(Carboxy-ethyl)-3,5-cyclo-hexadiene-1,2-diol + NAD+ (R06782, EC 1.14.12.19). Catalysed by 3-phenylpropionate/trans-cinnamate dioxygenase ferredoxin reductase component: CIW82_09485.
* Lactoyl-CoA <=> (S)-Lactate. Lactoyl-CoA + Acetate <=> (S)-Lactate + Acetyl-CoA (R05508, EC 2.8.3.1). Catalysed by propionate CoA-transferase: CIW82_14745.
* Urea-1-carboxylate <=> CO2. Urea-1-carboxylate + H2O <=> 2 CO2 + 2 Ammonia (R00005, EC 3.5.1.54). Catalysed by allophanate hydrolase: atzF (CIW82_09550).
* Limonene-1,2-epoxide <=> Limonene-1,2-diol. Limonene-1,2-epoxide + H2O <=> Limonene-1,2-diol (R05784, EC 3.3.2.8). Catalysed by limonene-1,2-epoxide hydrolase: CIW82_03015.
* 1-Hydroxymethylnaphthalene <=> 1-Naphthaldehyde. 1-Hydroxymethylnaphthalene + NAD+ <=> 1-Naphthaldehyde + NADH + H+ (R06917, EC 1.1.1.1). Catalysed by S-(hydroxymethyl)glutathione dehydrogenase / alcohol dehydrogenase: CIW82_04970, CIW82_05570; alcohol dehydrogenase, propanol-preferring: CIW82_04355, CIW82_10935.
* (2-Naphthyl)methanol <=> 2-Naphthaldehyde. (2-Naphthyl)methanol + NAD+ <=> 2-Naphthaldehyde + NADH + H+ (R06927, EC 1.1.1.1). Catalysed by S-(hydroxymethyl)glutathione dehydrogenase / alcohol dehydrogenase: CIW82_04970, CIW82_05570; alcohol dehydrogenase, propanol-preferring: CIW82_04355, CIW82_10935.
* 2-Phenylacetamide <=> Phenylacetic acid. 2-Phenylacetamide + H2O <=> Phenylacetic acid + Ammonia (R02540, EC 3.5.1.4). Catalysed by amidase: CIW82_00720.
* Phenylacetonitrile <=> Phenylacetic acid. Phenylacetonitrile + 2 H2O <=> Phenylacetic acid + Ammonia (R07855, EC 3.5.5.1). Catalysed by nitrilase: CIW82_03090.
* alpha-Oxo-benzeneacetic acid <=> Benzaldehyde. alpha-Oxo-benzeneacetic acid <=> Benzaldehyde + CO2 (R01764, EC 4.1.1.7). Catalysed by benzoylformate decarboxylase: CIW82_02200.
* Benzonitrile <=> Benzoate. Benzonitrile + 2 H2O <=> Benzoate + Ammonia (R05591, EC 3.5.5.1). Catalysed by nitrilase: CIW82_03090.
* Benzamide <=> Benzoate. Benzamide + H2O <=> Benzoate + Ammonia (R05590, EC 3.5.1.4). Catalysed by amidase: CIW82_00720.
* Trinitrotoluene <=> 4-Hydroxylamino-2,6-dinitrotoluene. Trinitrotoluene + 2 NADPH + 2 H+ <=> 4-Hydroxylamino-2,6-dinitrotoluene + 2 NADP+ + H2O (R08014, EC 1.-.-.-). Catalysed by nitroreductase / dihydropteridine reductase: CIW82_10310; N-ethylmaleimide reductase: CIW82_18195.
* Trinitrotoluene <=> 4-Hydroxylamino-2,6-dinitrotoluene. Trinitrotoluene + 2 NADH + 2 H+ <=> 4-Hydroxylamino-2,6-dinitrotoluene + 2 NAD+ + H2O (R08017, EC 1.-.-.-). Catalysed by nitroreductase / dihydropteridine reductase: CIW82_10310; N-ethylmaleimide reductase: CIW82_18195.
* Trinitrotoluene <=> 2-Hydroxylamino-4,6-dinitrotoluene. Trinitrotoluene + 2 NADH + 2 H+ <=> 2-Hydroxylamino-4,6-dinitrotoluene + 2 NAD+ + H2O (R08042, EC 1.-.-.-). Catalysed by nitroreductase / dihydropteridine reductase: CIW82_10310; N-ethylmaleimide reductase: CIW82_18195.
* L-Fucose <=> L-Fucono-1,5-lactone. L-Fucose + NAD+ <=> L-Fucono-1,5-lactone + NADH + H+ (R08926, EC 1.1.1.122). Catalysed by D-threo-aldose 1-dehydrogenase: CIW82_07750, CIW82_14545.
* (4S)-Limonene-1,2-epoxide <=> (1R,2R,4S)-Limonene-1,2-diol. (4S)-Limonene-1,2-epoxide + H2O <=> (1R,2R,4S)-Limonene-1,2-diol (R09387, EC 3.3.2.8). Catalysed by limonene-1,2-epoxide hydrolase: CIW82_03015.
* Ethanol <=> Acetaldehyde. Ethanol + Ubiquinone <=> Acetaldehyde + Ubiquinol (R09479, EC 1.1.5.5). Catalysed by alcohol dehydrogenase (quinone), dehydrogenase subunit: CIW82_04755, CIW82_05150; alcohol dehydrogenase (quinone), cytochrome c subunit: CIW82_17535, CIW82_04750.
* Epiandrosterone <=> 5alpha-Androstane-3,17-dione. Epiandrosterone + NAD+ <=> 5alpha-Androstane-3,17-dione + NADH + H+ (R09956, EC 1.1.1.51). Catalysed by 3(or 17)beta-hydroxysteroid dehydrogenase: CIW82_14800.
* Dehydroepiandrosterone <=> 5-Androstene-3,17-dione. Dehydroepiandrosterone + NAD+ <=> 5-Androstene-3,17-dione + NADH + H+ (R09957, EC 1.1.1.51). Catalysed by 3(or 17)beta-hydroxysteroid dehydrogenase: CIW82_14800.
* Methanesulfonic acid <=> Sulfite. Methanesulfonic acid + Reduced FMN + Oxygen <=> FMN + Sulfite + H2O + Formaldehyde (R10206, EC 1.14.14.34, 1.14.14.5). Catalysed by alkanesulfonate monooxygenase: ssuD (CIW82_14895).
* Oxamate <=> Ammonia + Oxalate. Oxamate + H2O <=> Oxalate + Ammonia (R11617, EC 3.5.1.126). Catalysed by oxamate amidohydrolase: CIW82_13760.
* Guanidine <=> Carboxyguanidine. ATP + Guanidine + HCO3- <=> ADP + Orthophosphate + Carboxyguanidine (R13626, EC 6.3.4.26). Catalysed by urea/guanidine carboxylase: uca (CIW82_09545).
* Carboxyguanidine <=> Urea-1-carboxylate. Carboxyguanidine + H2O <=> Urea-1-carboxylate + Ammonia (R13628, EC 3.5.1.140). Catalysed by carboxyguanidine deiminase: CIW82_09535; carboxyguanidine deiminase: CIW82_09540.

Other genes on the map
* CIW82_03580: 2Fe-2S ferredoxin [K04755]

Modules complete in this genome
* Pentose phosphate pathway, oxidative phase, glucose-6P => ribulose-5P (M00006)
* Nicotinate degradation, nicotinate => fumarate (M00622)
* Phosphate acetyltransferase-acetate kinase pathway, acetyl-CoA => acetate (M00579)
* CAM (Crassulacean acid metabolism), light (M00169)
* Methylcitrate cycle (M00982)
